Rhodosporidium toruloides-GEM_v1.3.0 (ranaabarghout/kinGEMs): Pantothenate and CoA biosynthesis
Organism: Rhodotorula toruloides NP11
25 reactions and 17 genes.
The model file names no subsystems; reactions are grouped by the subsystem or pathway that their identifiers have in BiGG, VMH, KEGG or MetaCyc, so a group may be only a fragment of its pathway.

- 2-oxobutanoate + H+ + pyruvate => (S)-2-acetyl-2-hydroxybutanoate + carbon dioxide in the mitochondrion. 2-aceto-2-hydroxybutanoate synthase (EC 2.2.1.6), encoded by (RHTO_03988 and RHTO_03298) or RHTO_03298. Rhea 27654; KEGG R08648; MetaNetX MNXR95260. Included by getModelFromHomology
- (S)-2-acetyl-2-hydroxybutanoate + H+ + NADPH => (2R,3R)-2,3-dihydroxy-3-methylpentanoate + NADP(+) in the mitochondrion. ketol-acid reductoisomerase (2-aceto-2-hydroxybutanoate) (EC 1.1.1.86), encoded by RHTO_04566. Rhea 13493; MetaNetX MNXR100902. Included by getModelFromHomology
- (2R,3R)-2,3-dihydroxy-3-methylpentanoate => (S)-3-methyl-2-oxopentanoate + H2O in the mitochondrion. dihydroxy-acid dehydratase (2,3-dihydroxy-3-methylpentanoate) (EC 4.2.1.9), encoded by RHTO_06694 or RHTO_08062. Rhea 27694; KEGG R05070; MetaNetX MNXR97359;MNXR134508. Included by getModelFromHomology
- 2-dehydropantoate + H+ + NADPH => (R)-pantoate + NADP(+) in the cytoplasm. 2-dehydropantoate 2-reductase (EC 1.1.1.169), encoded by RHTO_01031. Rhea 16233; KEGG R02472; MetaNetX MNXR97779;MNXR141943. Identified from homology, manual curation
- (R)-pantoate + ATP + beta-alanine => (R)-pantothenate + AMP + diphosphate + H+ in the cytoplasm. pantothenate synthase (EC 6.3.2.1), encoded by RHTO_03426. Rhea 10912; KEGG R02473; MetaNetX MNXR102345;MNXR139115;MNXR141944. Included by getModelFromHomology
- (R)-pantothenate + ATP => (R)-4'-phosphopantothenic acid + ADP + H+ in the cytoplasm. pantothenate kinase (EC 2.7.1.33), encoded by RHTO_03483. Rhea 16373; KEGG R03018; MetaNetX MNXR103050;MNXR139165. Included by getModelFromHomology
- (R)-4'-phosphopantothenic acid + CTP + L-cysteine => CMP + diphosphate + H+ + N-[(R)-4-phosphonopantothenoyl]-L-cysteine in the cytoplasm. phosphopantothenate-cysteine ligase (EC 6.3.2.5), encoded by RHTO_00483. Rhea 19397; KEGG R04231; MetaNetX MNXR103119. Included by getModelFromHomology
- H+ + N-[(R)-4-phosphonopantothenoyl]-L-cysteine => carbon dioxide + pantetheine 4'-phosphate in the cytoplasm. phosphopantothenoylcysteine decarboxylase (EC 4.1.1.36), encoded by RHTO_07357. Rhea 16793; KEGG R03269; MetaNetX MNXR103098;MNXR138714. Included by getModelFromHomology
- ATP + H+ + pantetheine 4'-phosphate => 3'-dephospho-CoA + diphosphate in the cytoplasm. pantetheine-phosphate adenylyltransferase (EC 2.7.7.3), encoded by RHTO_06489. Rhea 19801; KEGG R03035; MetaNetX MNXR95892;MNXR138056. Included by getModelFromHomology
- (2S)-2-isopropyl-3-oxosuccinate + H+ => 4-methyl-2-oxopentanoate + carbon dioxide in the cytoplasm. 2-oxo-4-methyl-3-carboxypentanoate decarboxylation (EC 2.6.1.42), encoded by RHTO_05760. Rhea 25078; KEGG R01652; MetaNetX MNXR102180. Included by getModelFromHomology
- (2S)-2-isopropyl-3-oxosuccinate + H+ => 4-methyl-2-oxopentanoate + carbon dioxide in the mitochondrion. 2-oxo-4-methyl-3-carboxypentanoate decarboxylation (EC 2.6.1.42), encoded by RHTO_08045. Rhea 25078; KEGG R01652; MetaNetX MNXR102180. Included by getModelFromHomology
- H+ + 2 pyruvate => 2-acetyllactic acid + carbon dioxide in the mitochondrion. acetolactate synthase (EC 2.2.1.6), encoded by (RHTO_03988 and RHTO_03298) or RHTO_03298. Rhea 20501; KEGG R00006; MetaNetX MNXR106335. Included by getModelFromHomology
- 2-acetyllactic acid + H+ + NADPH => (R)-2,3-dihydroxy-3-methylbutanoate + NADP(+) in the mitochondrion. acetohydroxy acid isomeroreductase (EC 1.1.1.86), encoded by RHTO_04566. KEGG R03051; MetaNetX MNXR107913. Included by getModelFromHomology
- (R)-2,3-dihydroxy-3-methylbutanoate => 3-methyl-2-oxobutanoate + H2O in the mitochondrion. dihydroxy-acid dehydratase (2,3-dihydroxy-3-methylbutanoate) (EC 4.2.1.9), encoded by RHTO_06694 or RHTO_08062. Rhea 24809;20936; KEGG R04441;R01209; MetaNetX MNXR97358;MNXR106867. Included by getModelFromHomology
- 3-methyl-2-oxobutanoate + 5,10-methylenetetrahydrofolate + H2O => 2-dehydropantoate + THF in the mitochondrion. 3-methyl-2-oxobutanoate hydroxymethyltransferase (EC 2.1.2.11), encoded by RHTO_06605. Rhea 11824; MetaNetX MNXR101702. Included by getModelFromHomology
- 3'-dephospho-CoA + ATP => ADP + coenzyme A + H+ in the mitochondrion. dephospho-CoA kinase (EC 2.7.1.24), encoded by RHTO_04302. Rhea 18245; KEGG R00130; MetaNetX MNXR97762. Included by getModelFromHomology
- 2-oxoglutarate + L-isoleucine => (S)-3-methyl-2-oxopentanoate + L-glutamate in the cytoplasm. isoleucine transaminase (EC 2.6.1.42), encoded by RHTO_05760. Rhea 24801; KEGG R02199; MetaNetX MNXR96228. Included by getModelFromHomology
- 2-oxoglutarate + L-isoleucine => (S)-3-methyl-2-oxopentanoate + L-glutamate in the mitochondrion. isoleucine transaminase (EC 2.6.1.42), encoded by RHTO_08045. Rhea 24801; KEGG R02199; MetaNetX MNXR96228. Included by getModelFromHomology
- ATP + H+ + L-2-aminoadipate + NADPH => AMP + diphosphate + L-allysine + NADP(+) in the cytoplasm. L-aminoadipate-semialdehyde dehydrogenase (NADPH) (EC 1.2.1.31, 1.2.1.95, 2.7.8.7), encoded by RHTO_01494 and RHTO_06911. Rhea 46936; MetaNetX MNXR95156. Identified by MENECO to produce biomass components
- 2-oxoglutarate + L-leucine => 4-methyl-2-oxopentanoate + L-glutamate in the cytoplasm. leucine transaminase (EC 2.6.1.42), encoded by RHTO_05760. Rhea 18321; KEGG R01090; MetaNetX MNXR96229. Included by getModelFromHomology
- 2-oxoglutarate + L-leucine => 4-methyl-2-oxopentanoate + L-glutamate in the mitochondrion. leucine transaminase (EC 2.6.1.42), encoded by RHTO_08045. Rhea 18321; KEGG R01090; MetaNetX MNXR96229. Included by getModelFromHomology
- 2-oxoglutarate + L-valine => 3-methyl-2-oxobutanoate + L-glutamate in the cytoplasm. valine transaminase (EC 2.6.1.42), encoded by RHTO_05760. Rhea 24813; KEGG R01214; MetaNetX MNXR96230. Included by getModelFromHomology
- 2-oxoglutarate + L-valine => 3-methyl-2-oxobutanoate + L-glutamate in the mitochondrion. valine transaminase, mitochondiral (EC 2.6.1.42), encoded by RHTO_08045. Rhea 24813; KEGG R01214; MetaNetX MNXR96230. Included by getModelFromHomology
- pantetheine + ATP => ADP + H+ + pantetheine 4'-phosphate in the cytoplasm. ATP:pantothenate 4'-phosphotransferase (EC 2.7.1.33), encoded by RHTO_03483. Rhea 22472; KEGG R02971; MetaNetX MNXR95885;MNXR138055. Included by getModelFromHomology
- N-pantothenoylcysteine + ATP => N-[(R)-4-phosphonopantothenoyl]-L-cysteine + ADP + H+ in the cytoplasm. ATP:pantothenate 4'-phosphotransferase (EC 2.7.1.33), encoded by RHTO_03483. Included by getModelFromHomology